Phenylalanine metabolism in Pirellula staleyi DSM 6068
Subsystem of KBase model GCF_000025185.1, a genome-scale metabolic model of Pirellula staleyi DSM 6068. It holds 3 reactions and 3 genes.
The model file names no subsystems; reactions are grouped by the subsystem or pathway that their identifiers have in BiGG, VMH, KEGG or MetaCyc, so a group may be only a fragment of its pathway.

reaction | equation | compartment | EC | gene rule | PMID
acetaldehyde:NAD+ oxidoreductase (CoA-acetylating) | NAD + CoA + Acetaldehyde <=> NADH + Acetyl-CoA + H+ | cytosol | 1.2.1.10 | PSTA_RS16170 | -
(S)-3-hydroxyacyl-CoA:NAD+ oxidoreductase | NAD + 4 H+ + (3S)-3-Hydroxyadipyl-CoA <=> NADH + 3-Oxoadipyl-CoA | cytosol | 1.1.1.157, 1.1.1.35 | PSTA_RS09255 | -
L-Phenylalanine:2-oxoglutarate aminotransferase | 2-Oxoglutarate + L-Phenylalanine <=> L-Glutamate + Phenylpyruvate | cytosol | 2.6.1.1, 2.6.1.5, 2.6.1.57 | PSTA_RS21600 | -